Biosynthesis of amino acids - Hoeflea sp. IMCC20628
KEGG pathway hoe01230
Organism: Hoeflea sp. IMCC20628 (Prokaryotes > Bacteria > Alphaproteobacteria > Hoeflea)
Genes are placed on KEGG's reference pathway by orthology. The organism may not use every step.
Class: Pathway map

This map presents a modular architecture of the biosynthesis pathways of twenty amino acids, which may be viewed as consisting of the core part and its extensions. The core part is the KEGG module for conversion of three-carbon compounds from glyceraldehyde-3P to pyruvate, together with the pathways around serine and glycine. This KEGG module is the most conserved one in the KEGG MODULE database and is found in almost all the completely sequenced genomes. The extensions are the pathways containing the reaction modules RM001, RM033, RM032, and RM002 for biosynthesis of branched-chain amino acids (left) and basic amino acids (bottom), and the pathways for biosynthesis of histidine and aromatic amino acids (top right). It is interesting to note that the so-called essential amino acids that cannot be synthesized in human and other organisms generally appear in these extensions. Furthermore, the bottom extension of basic amino acids appears to be most divergent containing multiple pathways for lysine biosynthesis and multiple gene sets for arginine biosynthesis.

Valine/isoleucine biosynthesis, pyruvate => valine / 2-oxobutanoate => isoleucine (module M00019, complete in this genome):
(1) Pyruvate => (S)-2-Acetolactate. (S)-2-Acetolactate + CO2 <=> 2 Pyruvate (R00226, EC 2.2.1.6). Catalysed by acetolactate synthase I/II/III large subunit: IMCC20628_00818, IMCC20628_02596, IMCC20628_02963; acetolactate synthase I/III small subunit: IMCC20628_02595.
(2) (S)-2-Acetolactate <=> 3-Hydroxy-3-methyl-2-oxobutanoic acid (R05071, EC 1.1.1.86). Catalysed by ketol-acid reductoisomerase: IMCC20628_02565.
(3) 3-Hydroxy-3-methyl-2-oxobutanoic acid => (R)-2,3-Dihydroxy-3-methylbutanoate. (R)-2,3-Dihydroxy-3-methylbutanoate + NADP+ <=> 3-Hydroxy-3-methyl-2-oxobutanoic acid + NADPH + H+ (R04440, EC 1.1.1.86). Catalysed by ketol-acid reductoisomerase: IMCC20628_02565.
Alternative to steps 2-3: (S)-2-Acetolactate => (R)-2,3-Dihydroxy-3-methylbutanoate. (R)-2,3-Dihydroxy-3-methylbutanoate + NADP+ <=> (S)-2-Acetolactate + NADPH + H+ (R04439, EC 1.1.1.86). Catalysed by ketol-acid reductoisomerase: IMCC20628_02565.
(4) (R)-2,3-Dihydroxy-3-methylbutanoate => 3-Methyl-2-oxobutanoic acid. (R)-2,3-Dihydroxy-3-methylbutanoate <=> 3-Methyl-2-oxobutanoic acid + H2O (R04441, EC 4.2.1.9). Catalysed by dihydroxy-acid dehydratase: IMCC20628_01759, IMCC20628_03888.
(5) 3-Methyl-2-oxobutanoic acid <=> L-Valine. L-Valine + 2-Oxoglutarate <=> 3-Methyl-2-oxobutanoic acid + L-Glutamate (R01214, EC 2.6.1.42). Catalysed by branched-chain amino acid aminotransferase: IMCC20628_00717, IMCC20628_03681.
(6) New starting compound: 2-Oxobutanoate => (S)-2-Aceto-2-hydroxybutanoate. Pyruvate + 2-Oxobutanoate <=> (S)-2-Aceto-2-hydroxybutanoate + CO2 (R08648, EC 2.2.1.6). Catalysed by acetolactate synthase I/II/III large subunit: IMCC20628_00818, IMCC20628_02596, IMCC20628_02963; acetolactate synthase I/III small subunit: IMCC20628_02595.
(7) (S)-2-Aceto-2-hydroxybutanoate <=> (R)-3-Hydroxy-3-methyl-2-oxopentanoate (R05069, EC 1.1.1.86). Catalysed by ketol-acid reductoisomerase: IMCC20628_02565.
(8) (R)-3-Hydroxy-3-methyl-2-oxopentanoate => (R)-2,3-Dihydroxy-3-methylpentanoate. (R)-2,3-Dihydroxy-3-methylpentanoate + NADP+ <=> (R)-3-Hydroxy-3-methyl-2-oxopentanoate + NADPH + H+ (R05068, EC 1.1.1.86). Catalysed by ketol-acid reductoisomerase: IMCC20628_02565.
(9) (R)-2,3-Dihydroxy-3-methylpentanoate => (S)-3-Methyl-2-oxopentanoic acid. (R)-2,3-Dihydroxy-3-methylpentanoate <=> (S)-3-Methyl-2-oxopentanoic acid + H2O (R05070, EC 4.2.1.9). Catalysed by dihydroxy-acid dehydratase: IMCC20628_01759, IMCC20628_03888.
(10) (S)-3-Methyl-2-oxopentanoic acid <=> L-Isoleucine. L-Isoleucine + 2-Oxoglutarate <=> (S)-3-Methyl-2-oxopentanoic acid + L-Glutamate (R02199, EC 2.6.1.42). Catalysed by branched-chain amino acid aminotransferase: IMCC20628_00717, IMCC20628_03681.

Lysine biosynthesis, succinyl-DAP pathway, aspartate => lysine (module M00016, complete in this genome):
(1) L-Aspartate => 4-Phospho-L-aspartate. ATP + L-Aspartate <=> ADP + 4-Phospho-L-aspartate (R00480, EC 2.7.2.4). Catalysed by aspartate kinase: IMCC20628_04609.
(2) 4-Phospho-L-aspartate => L-Aspartate 4-semialdehyde. L-Aspartate 4-semialdehyde + Orthophosphate + NADP+ <=> 4-Phospho-L-aspartate + NADPH + H+ (R02291, EC 1.2.1.11). Catalysed by aspartate-semialdehyde dehydrogenase: IMCC20628_04258.
(3) L-Aspartate 4-semialdehyde => (2S,4S)-4-Hydroxy-2,3,4,5-tetrahydrodipicolinate. L-Aspartate 4-semialdehyde + Pyruvate <=> (2S,4S)-4-Hydroxy-2,3,4,5-tetrahydrodipicolinate + H2O (R10147, EC 4.3.3.7). Catalysed by 4-hydroxy-tetrahydrodipicolinate synthase: IMCC20628_01151, IMCC20628_03099, IMCC20628_03170, IMCC20628_03320.
(4) (2S,4S)-4-Hydroxy-2,3,4,5-tetrahydrodipicolinate => 2,3,4,5-Tetrahydrodipicolinate. 2,3,4,5-Tetrahydrodipicolinate + NAD+ + H2O <=> (2S,4S)-4-Hydroxy-2,3,4,5-tetrahydrodipicolinate + NADH + H+ (R04198, EC 1.17.1.8). Catalysed by 4-hydroxy-tetrahydrodipicolinate reductase: IMCC20628_03936. Alternatively: 2,3,4,5-Tetrahydrodipicolinate + NADP+ + H2O <=> (2S,4S)-4-Hydroxy-2,3,4,5-tetrahydrodipicolinate + NADPH + H+ (R04199, EC 1.17.1.8). Catalysed by 4-hydroxy-tetrahydrodipicolinate reductase: IMCC20628_03936.
(5) 2,3,4,5-Tetrahydrodipicolinate => N-Succinyl-2-L-amino-6-oxoheptanedioate. Succinyl-CoA + 2,3,4,5-Tetrahydrodipicolinate + H2O <=> CoA + N-Succinyl-2-L-amino-6-oxoheptanedioate (R04365, EC 2.3.1.117). Catalysed by 2,3,4,5-tetrahydropyridine-2,6-dicarboxylate N-succinyltransferase: IMCC20628_03764.
(6) N-Succinyl-2-L-amino-6-oxoheptanedioate => N-Succinyl-LL-2,6-diaminoheptanedioate. N-Succinyl-LL-2,6-diaminoheptanedioate + 2-Oxoglutarate <=> N-Succinyl-2-L-amino-6-oxoheptanedioate + L-Glutamate (R04475, EC 2.6.1.17). Catalysed by acetylornithine/N-succinyldiaminopimelate aminotransferase: IMCC20628_03651.
(7) N-Succinyl-LL-2,6-diaminoheptanedioate => LL-2,6-Diaminoheptanedioate. N-Succinyl-LL-2,6-diaminoheptanedioate + H2O <=> Succinate + LL-2,6-Diaminoheptanedioate (R02734, EC 3.5.1.18). Catalysed by succinyl-diaminopimelate desuccinylase: IMCC20628_03766, IMCC20628_04141.
(8) LL-2,6-Diaminoheptanedioate <=> meso-2,6-Diaminoheptanedioate (R02735, EC 5.1.1.7). Catalysed by diaminopimelate epimerase: IMCC20628_04347, IMCC20628_04665.
(9) meso-2,6-Diaminoheptanedioate => L-Lysine. meso-2,6-Diaminoheptanedioate <=> L-Lysine + CO2 (R00451, EC 4.1.1.20). Catalysed by diaminopimelate decarboxylase: IMCC20628_04569.

Methionine biosynthesis, aspartate => homoserine => methionine (module M00017, complete in this genome):
(1) L-Aspartate => 4-Phospho-L-aspartate. Reaction R00480 (IMCC20628_04609), as in step 1 of module M00016.
(2) 4-Phospho-L-aspartate => L-Aspartate 4-semialdehyde. Reaction R02291 (IMCC20628_04258), as in step 2 of module M00016.
(3) L-Aspartate 4-semialdehyde => L-Homoserine. L-Homoserine + NAD+ <=> L-Aspartate 4-semialdehyde + NADH + H+ (R01773, EC 1.1.1.3). Catalysed by homoserine dehydrogenase: IMCC20628_01811. Alternatively: L-Homoserine + NADP+ <=> L-Aspartate 4-semialdehyde + NADPH + H+ (R01775, EC 1.1.1.3). Catalysed by homoserine dehydrogenase: IMCC20628_01811.
(4) L-Homoserine => O-Succinyl-L-homoserine. Succinyl-CoA + L-Homoserine <=> CoA + O-Succinyl-L-homoserine (R01777, EC 2.3.1.46). Catalysed by homoserine O-succinyltransferase/O-acetyltransferase: IMCC20628_04503.
(5) O-Succinyl-L-homoserine => L-Cystathionine. O-Succinyl-L-homoserine + L-Cysteine <=> L-Cystathionine + Succinate (R03260, EC 2.5.1.48). Catalysed by cystathionine gamma-synthase: IMCC20628_04388.
(6) From the product of step 3: L-Homoserine => O-Phospho-L-homoserine. ATP + L-Homoserine <=> ADP + O-Phospho-L-homoserine (R01771, EC 2.7.1.39). Catalysed by homoserine kinase type II: IMCC20628_02782.
(7) O-Phospho-L-homoserine => L-Cystathionine. Reaction R13363. No gene is listed for this step.
(8) L-Cystathionine => L-Homocysteine. L-Cystathionine + H2O <=> L-Homocysteine + Ammonia + Pyruvate (R01286, EC 4.4.1.13). Catalysed by cysteine-S-conjugate beta-lyase: IMCC20628_01856.
(9) L-Homocysteine => L-Methionine. 5-Methyltetrahydrofolate + L-Homocysteine <=> Tetrahydrofolate + L-Methionine (R00946, EC 2.1.1.13). Catalysed by 5-methyltetrahydrofolate--homocysteine methyltransferase: IMCC20628_01022, IMCC20628_01038.

Histidine biosynthesis, PRPP => histidine (module M00026, complete in this genome):
(1) 5-Phospho-alpha-D-ribose 1-diphosphate => 1-(5-Phospho-D-ribosyl)-ATP. 1-(5-Phospho-D-ribosyl)-ATP + Diphosphate <=> ATP + 5-Phospho-alpha-D-ribose 1-diphosphate (R01071, EC 2.4.2.17). Catalysed by ATP phosphoribosyltransferase: IMCC20628_03035; ATP phosphoribosyltransferase regulatory subunit: IMCC20628_03036.
(2) 1-(5-Phospho-D-ribosyl)-ATP => Phosphoribosyl-AMP. 1-(5-Phospho-D-ribosyl)-ATP + H2O <=> Phosphoribosyl-AMP + Diphosphate (R04035, EC 3.6.1.31). Catalysed by phosphoribosyl-ATP pyrophosphohydrolase: IMCC20628_04207.
(3) Phosphoribosyl-AMP => 5-(5-Phospho-D-ribosylaminoformimino)-1-(5-phosphoribosyl)-imidazole-4-carboxamide. Phosphoribosyl-AMP + H2O <=> 5-(5-Phospho-D-ribosylaminoformimino)-1-(5-phosphoribosyl)-imidazole-4-carboxamide (R04037, EC 3.5.4.19). Catalysed by phosphoribosyl-AMP cyclohydrolase: IMCC20628_01878.
(4) 5-(5-Phospho-D-ribosylaminoformimino)-1-(5-phosphoribosyl)-imidazole-4-carboxamide <=> N-(5'-Phospho-D-1'-ribulosylformimino)-5-amino-1-(5''-phospho-D-ribosyl)-4-imidazolecarboxamide (R04640, EC 5.3.1.16). Catalysed by phosphoribosylformimino-5-aminoimidazole carboxamide ribotide isomerase: IMCC20628_04209.
(5) N-(5'-Phospho-D-1'-ribulosylformimino)-5-amino-1-(5''-phospho-D-ribosyl)-4-imidazolecarboxamide => D-erythro-1-(Imidazol-4-yl)glycerol 3-phosphate. N-(5'-Phospho-D-1'-ribulosylformimino)-5-amino-1-(5''-phospho-D-ribosyl)-4-imidazolecarboxamide + L-Glutamine <=> D-erythro-1-(Imidazol-4-yl)glycerol 3-phosphate + 1-(5'-Phosphoribosyl)-5-amino-4-imidazolecarboxamide + L-Glutamate (R04558, EC 4.3.2.10). Catalysed by imidazole glycerol-phosphate synthase subunit HisF: IMCC20628_04208; imidazole glycerol-phosphate synthase subunit HisH: IMCC20628_04210.
(6) D-erythro-1-(Imidazol-4-yl)glycerol 3-phosphate => 3-(Imidazol-4-yl)-2-oxopropyl phosphate. D-erythro-1-(Imidazol-4-yl)glycerol 3-phosphate <=> 3-(Imidazol-4-yl)-2-oxopropyl phosphate + H2O (R03457, EC 4.2.1.19). Catalysed by imidazoleglycerol-phosphate dehydratase: IMCC20628_04212.
(7) 3-(Imidazol-4-yl)-2-oxopropyl phosphate => L-Histidinol phosphate. L-Histidinol phosphate + 2-Oxoglutarate <=> 3-(Imidazol-4-yl)-2-oxopropyl phosphate + L-Glutamate (R03243, EC 2.6.1.9). Catalysed by histidinol-phosphate aminotransferase: IMCC20628_01091, IMCC20628_04557.
(8) L-Histidinol phosphate => L-Histidinol. L-Histidinol phosphate + H2O <=> L-Histidinol + Orthophosphate (R03013, EC 3.1.3.15). Catalysed by histidinol-phosphatase: IMCC20628_00357.
(9) L-Histidinol => L-Histidinal. L-Histidinol + NAD+ <=> L-Histidinal + NADH + H+ (R03012, EC 1.1.1.23). Catalysed by histidinol dehydrogenase: IMCC20628_03566.
(10) L-Histidinal => L-Histidine. L-Histidinal + H2O + NAD+ <=> L-Histidine + NADH + H+ (R01163, EC 1.1.1.23). Catalysed by histidinol dehydrogenase: IMCC20628_03566.

Shikimate pathway, phosphoenolpyruvate + erythrose-4P => chorismate (module M00022, complete in this genome):
(1) Phosphoenolpyruvate + D-Erythrose 4-phosphate => 2-Dehydro-3-deoxy-D-arabino-heptonate 7-phosphate. Phosphoenolpyruvate + D-Erythrose 4-phosphate + H2O <=> 2-Dehydro-3-deoxy-D-arabino-heptonate 7-phosphate + Orthophosphate (R01826, EC 2.5.1.54). Catalysed by 3-deoxy-7-phosphoheptulonate synthase: IMCC20628_01536.
(2) 2-Dehydro-3-deoxy-D-arabino-heptonate 7-phosphate => 3-Dehydroquinate. 2-Dehydro-3-deoxy-D-arabino-heptonate 7-phosphate <=> 3-Dehydroquinate + Orthophosphate (R03083, EC 4.2.3.4). Catalysed by 3-dehydroquinate synthase: IMCC20628_04542.
(3) 3-Dehydroquinate => 3-Dehydroshikimate. 3-Dehydroquinate <=> 3-Dehydroshikimate + H2O (R03084, EC 4.2.1.10). Catalysed by 3-dehydroquinate dehydratase II: IMCC20628_03705.
(4) 3-Dehydroshikimate => Shikimate. Shikimate + NADP+ <=> 3-Dehydroshikimate + NADPH + H+ (R02413, EC 1.1.1.25). Catalysed by shikimate dehydrogenase: IMCC20628_04225.
(5) Shikimate => Shikimate 3-phosphate. ATP + Shikimate <=> ADP + Shikimate 3-phosphate (R02412, EC 2.7.1.71). Catalysed by shikimate kinase: IMCC20628_04541.
(6) Shikimate 3-phosphate => 5-O-(1-Carboxyvinyl)-3-phosphoshikimate. Phosphoenolpyruvate + Shikimate 3-phosphate <=> Orthophosphate + 5-O-(1-Carboxyvinyl)-3-phosphoshikimate (R03460, EC 2.5.1.19). Catalysed by 3-phosphoshikimate 1-carboxyvinyltransferase: IMCC20628_02832, IMCC20628_04023.
(7) 5-O-(1-Carboxyvinyl)-3-phosphoshikimate => Chorismate. 5-O-(1-Carboxyvinyl)-3-phosphoshikimate <=> Chorismate + Orthophosphate (R01714, EC 4.2.3.5). Catalysed by chorismate synthase: IMCC20628_02805.

Glycolysis, core module involving three-carbon compounds (module M00002, complete in this genome):
(1) Glycerone phosphate <=> D-Glyceraldehyde 3-phosphate. D-Glyceraldehyde 3-phosphate <=> Glycerone phosphate (R01015, EC 5.3.1.1). Catalysed by triosephosphate isomerase (TIM): IMCC20628_02105.
(2) D-Glyceraldehyde 3-phosphate <=> 3-Phospho-D-glyceroyl phosphate. D-Glyceraldehyde 3-phosphate + Orthophosphate + NAD+ <=> 3-Phospho-D-glyceroyl phosphate + NADH + H+ (R01061, EC 1.2.1.12, 1.2.1.59). Catalysed by glyceraldehyde 3-phosphate dehydrogenase (phosphorylating): IMCC20628_00416; glyceraldehyde-3-phosphate dehydrogenase (NAD(P)+) (phosphorylating): IMCC20628_04816. Alternatively: D-Glyceraldehyde 3-phosphate + Orthophosphate + NADP+ <=> 3-Phospho-D-glyceroyl phosphate + NADPH + H+ (R01063, EC 1.2.1.59). Catalysed by glyceraldehyde-3-phosphate dehydrogenase (NAD(P)+) (phosphorylating): IMCC20628_04816.
(3) 3-Phospho-D-glyceroyl phosphate <=> 3-Phospho-D-glycerate. ATP + 3-Phospho-D-glycerate <=> ADP + 3-Phospho-D-glyceroyl phosphate (R01512, EC 2.7.2.3). Catalysed by phosphoglycerate kinase: IMCC20628_00414.
(4) 3-Phospho-D-glycerate <=> 2-Phospho-D-glycerate. 2-Phospho-D-glycerate <=> 3-Phospho-D-glycerate (R01518, EC 5.4.2.11). Catalysed by 2,3-bisphosphoglycerate-dependent phosphoglycerate mutase: IMCC20628_03935.
(5) 2-Phospho-D-glycerate <=> Phosphoenolpyruvate. 2-Phospho-D-glycerate <=> Phosphoenolpyruvate + H2O (R00658, EC 4.2.1.11). Catalysed by enolase 1/2/3: IMCC20628_02093.
(6) Phosphoenolpyruvate => Pyruvate. ATP + Pyruvate <=> ADP + Phosphoenolpyruvate (R00200, EC 2.7.1.40). Catalysed by pyruvate kinase: IMCC20628_00386, IMCC20628_00617.

Tryptophan biosynthesis, chorismate => tryptophan (module M00023, complete in this genome):
(1) Chorismate => Anthranilate. Chorismate + Ammonia <=> Anthranilate + Pyruvate + H2O (R00985, EC 4.1.3.27). Catalysed by anthranilate synthase: IMCC20628_00624. Alternatively: Chorismate + L-Glutamine <=> Anthranilate + Pyruvate + L-Glutamate (R00986, EC 4.1.3.27). Catalysed by anthranilate synthase: IMCC20628_00624.
(2) Anthranilate => N-(5-Phospho-D-ribosyl)anthranilate. N-(5-Phospho-D-ribosyl)anthranilate + Diphosphate <=> Anthranilate + 5-Phospho-alpha-D-ribose 1-diphosphate (R01073, EC 2.4.2.18). Catalysed by anthranilate phosphoribosyltransferase: IMCC20628_02115.
(3) N-(5-Phospho-D-ribosyl)anthranilate <=> 1-(2-Carboxyphenylamino)-1-deoxy-D-ribulose 5-phosphate (R03509, EC 5.3.1.24). Catalysed by phosphoribosylanthranilate isomerase: IMCC20628_04183.
(4) 1-(2-Carboxyphenylamino)-1-deoxy-D-ribulose 5-phosphate => Indoleglycerol phosphate. 1-(2-Carboxyphenylamino)-1-deoxy-D-ribulose 5-phosphate <=> Indoleglycerol phosphate + CO2 + H2O (R03508, EC 4.1.1.48). Catalysed by indole-3-glycerol phosphate synthase: IMCC20628_02116.
(5) Indoleglycerol phosphate => L-Tryptophan. L-Serine + Indoleglycerol phosphate <=> L-Tryptophan + D-Glyceraldehyde 3-phosphate + H2O (R02722, EC 4.2.1.20). Catalysed by tryptophan synthase alpha chain: IMCC20628_04185; tryptophan synthase beta chain: IMCC20628_04184.

Ornithine biosynthesis, glutamate => ornithine (module M00028, complete in this genome):
(1) L-Glutamate => N-Acetyl-L-glutamate. Acetyl-CoA + L-Glutamate <=> CoA + N-Acetyl-L-glutamate (R00259, EC 2.3.1.1). Catalysed by glutamate N-acetyltransferase / amino-acid N-acetyltransferase: IMCC20628_04597.
(2) N-Acetyl-L-glutamate => N-Acetyl-L-glutamate 5-phosphate. ATP + N-Acetyl-L-glutamate <=> ADP + N-Acetyl-L-glutamate 5-phosphate (R02649, EC 2.7.2.8). Catalysed by acetylglutamate kinase: IMCC20628_03757.
(3) N-Acetyl-L-glutamate 5-phosphate => N-Acetyl-L-glutamate 5-semialdehyde. N-Acetyl-L-glutamate 5-semialdehyde + Orthophosphate + NADP+ <=> N-Acetyl-L-glutamate 5-phosphate + NADPH + H+ (R03443, EC 1.2.1.38). Catalysed by N-acetyl-gamma-glutamyl-phosphate reductase: IMCC20628_02346.
(4) N-Acetyl-L-glutamate 5-semialdehyde => N-Acetylornithine. N-Acetylornithine + 2-Oxoglutarate <=> N-Acetyl-L-glutamate 5-semialdehyde + L-Glutamate (R02283, EC 2.6.1.11). Catalysed by acetylornithine/N-succinyldiaminopimelate aminotransferase: IMCC20628_03651.
(5) N-Acetylornithine => L-Ornithine. N-Acetylornithine + H2O <=> Acetate + L-Ornithine (R00669, EC 3.5.1.16). Catalysed by acetylornithine deacetylase: IMCC20628_01508, IMCC20628_02964. Alternatively: N-Acetylornithine + L-Glutamate <=> L-Ornithine + N-Acetyl-L-glutamate (R02282, EC 2.3.1.35). Catalysed by glutamate N-acetyltransferase / amino-acid N-acetyltransferase: IMCC20628_04597.

Pentose phosphate pathway, non-oxidative phase, fructose-6P => ribose-5P (module M00007, complete in this genome):
(1) D-Fructose 6-phosphate + D-Glyceraldehyde 3-phosphate <=> D-Erythrose 4-phosphate + D-Xylulose 5-phosphate (R01067, EC 2.2.1.1). Catalysed by transketolase: IMCC20628_00417, IMCC20628_02264, IMCC20628_02265.
(2) D-Erythrose 4-phosphate + D-Fructose 6-phosphate <=> Sedoheptulose 7-phosphate + D-Glyceraldehyde 3-phosphate. Sedoheptulose 7-phosphate + D-Glyceraldehyde 3-phosphate <=> D-Erythrose 4-phosphate + D-Fructose 6-phosphate (R08575, EC 2.2.1.2). Catalysed by transaldolase: IMCC20628_04412.
(3) Sedoheptulose 7-phosphate + D-Glyceraldehyde 3-phosphate <=> D-Ribose 5-phosphate + D-Xylulose 5-phosphate (R01641, EC 2.2.1.1). Catalysed by transketolase: IMCC20628_00417, IMCC20628_02264, IMCC20628_02265.
(4) D-Xylulose 5-phosphate <=> D-Ribulose 5-phosphate. D-Ribulose 5-phosphate <=> D-Xylulose 5-phosphate (R01529, EC 5.1.3.1). Catalysed by ribulose-phosphate 3-epimerase: IMCC20628_03345.
(5) D-Ribulose 5-phosphate <=> D-Ribose 5-phosphate. D-Ribose 5-phosphate <=> D-Ribulose 5-phosphate (R01056, EC 5.3.1.6). Catalysed by ribose 5-phosphate isomerase A: IMCC20628_01524.

Serine biosynthesis, glycerate-3P => serine (module M00020, complete in this genome):
(1) 3-Phospho-D-glycerate <=> 3-Phosphonooxypyruvate. 3-Phospho-D-glycerate + NAD+ <=> 3-Phosphonooxypyruvate + NADH + H+ (R01513, EC 1.1.1.95). Catalysed by D-3-phosphoglycerate dehydrogenase / 2-oxoglutarate reductase: IMCC20628_00456, IMCC20628_02175, IMCC20628_03193.
(2) 3-Phosphonooxypyruvate <=> O-Phospho-L-serine. O-Phospho-L-serine + 2-Oxoglutarate <=> 3-Phosphonooxypyruvate + L-Glutamate (R04173, EC 2.6.1.52). Catalysed by phosphoserine aminotransferase: IMCC20628_00455.
(3) O-Phospho-L-serine => L-Serine. O-Phospho-L-serine + H2O <=> L-Serine + Orthophosphate (R00582, EC 3.1.3.3). Catalysed by phosphoserine phosphatase: IMCC20628_02600.

Citrate cycle, first carbon oxidation, oxaloacetate => 2-oxoglutarate (module M00010, complete in this genome):
(1) Oxaloacetate + Acetyl-CoA => Citrate. Citrate + CoA <=> Acetyl-CoA + H2O + Oxaloacetate (R00351, EC 2.3.3.1). Catalysed by citrate synthase: IMCC20628_02121.
(2) Citrate => Isocitrate. Citrate <=> cis-Aconitate + H2O (R01325, EC 4.2.1.3). Catalysed by aconitate hydratase A / 2-methylisocitrate dehydratase: IMCC20628_04333. Then: Isocitrate <=> cis-Aconitate + H2O (R01900, EC 4.2.1.3). Catalysed by aconitate hydratase A / 2-methylisocitrate dehydratase: IMCC20628_04333. Alternatively: Citrate <=> Isocitrate (R01324, EC 4.2.1.3). Catalysed by aconitate hydratase A / 2-methylisocitrate dehydratase: IMCC20628_04333.
(3) Isocitrate => 2-Oxoglutarate. Isocitrate + NADP+ <=> Oxalosuccinate + NADPH + H+ (R01899, EC 1.1.1.42). Catalysed by isocitrate dehydrogenase: IMCC20628_01578. Then: Oxalosuccinate <=> 2-Oxoglutarate + CO2 (R00268, EC 1.1.1.42). Catalysed by isocitrate dehydrogenase: IMCC20628_01578. Alternatively: Isocitrate + NADP+ <=> 2-Oxoglutarate + CO2 + NADPH + H+ (R00267, EC 1.1.1.42). Catalysed by isocitrate dehydrogenase: IMCC20628_01578.

Proline biosynthesis, glutamate => proline (module M00015, complete in this genome):
(1) L-Glutamate => L-Glutamyl 5-phosphate. ATP + L-Glutamate <=> ADP + L-Glutamyl 5-phosphate (R00239, EC 2.7.2.11). Catalysed by glutamate 5-kinase: IMCC20628_02911, IMCC20628_04440.
(2) L-Glutamyl 5-phosphate => L-Glutamate 5-semialdehyde. L-Glutamate 5-semialdehyde + Orthophosphate + NADP+ <=> L-Glutamyl 5-phosphate + NADPH + H+ (R03313, EC 1.2.1.41). Catalysed by glutamate-5-semialdehyde dehydrogenase: IMCC20628_02913, IMCC20628_04439.
(3) L-Glutamate 5-semialdehyde => (S)-1-Pyrroline-5-carboxylate. L-Glutamate 5-semialdehyde <=> (S)-1-Pyrroline-5-carboxylate + H2O (R03314). Non-enzymatic.
(4) (S)-1-Pyrroline-5-carboxylate => L-Proline. L-Proline + NADP+ <=> (S)-1-Pyrroline-5-carboxylate + NADPH + H+ (R01251, EC 1.5.1.2). Catalysed by pyrroline-5-carboxylate reductase: IMCC20628_00706, IMCC20628_01109, IMCC20628_02912.

Arginine biosynthesis, ornithine => arginine (module M00844, complete in this genome):
(1) Carbamoyl phosphate + L-Ornithine => L-Citrulline. Carbamoyl phosphate + L-Ornithine <=> Orthophosphate + L-Citrulline (R01398, EC 2.1.3.3). Catalysed by ornithine carbamoyltransferase: IMCC20628_00035, IMCC20628_03650.
(2) L-Citrulline + L-Aspartate => N-(L-Arginino)succinate. ATP + L-Citrulline + L-Aspartate <=> AMP + Diphosphate + N-(L-Arginino)succinate (R01954, EC 6.3.4.5). Catalysed by argininosuccinate synthase: IMCC20628_04311.
(3) N-(L-Arginino)succinate => L-Arginine + Fumarate. N-(L-Arginino)succinate <=> Fumarate + L-Arginine (R01086, EC 4.3.2.1). Catalysed by argininosuccinate lyase: IMCC20628_00974, IMCC20628_04571.

Cysteine biosynthesis, serine => cysteine (module M00021, complete in this genome):
(1) L-Serine => O-Acetyl-L-serine. L-Serine + Acetyl-CoA <=> O-Acetyl-L-serine + CoA (R00586, EC 2.3.1.30). Catalysed by serine O-acetyltransferase: IMCC20628_01867.
(2) O-Acetyl-L-serine + Hydrogen sulfide => L-Cysteine. O-Acetyl-L-serine + Hydrogen sulfide <=> L-Cysteine + Acetate (R00897, EC 2.5.1.47). Catalysed by cysteine synthase: IMCC20628_01743, IMCC20628_03824.

Phenylalanine biosynthesis, chorismate => phenylpyruvate => phenylalanine (module M00024, partly present):
(1) Chorismate <=> Prephenate (R01715, EC 5.4.99.5). Catalysed by chorismate mutase: IMCC20628_04364.
(2) Prephenate => Phenylpyruvate. Prephenate <=> Phenylpyruvate + H2O + CO2 (R01373, EC 4.2.1.51). Catalysed by prephenate dehydratase: IMCC20628_04067.
(3) Phenylpyruvate => L-Phenylalanine. L-Phenylalanine + 2-Oxoglutarate <=> Phenylpyruvate + L-Glutamate (R00694, EC 2.6.1.1, 2.6.1.9). Catalysed by aspartate aminotransferase: IMCC20628_00735; histidinol-phosphate aminotransferase: IMCC20628_01091, IMCC20628_04557.

Isoleucine biosynthesis, pyruvate => 2-oxobutanoate (module M00535, partly present):
(1) Pyruvate => (R)-2-Methylmalate. Reaction R07399. No gene is listed for this step.
(2) (R)-2-Methylmalate => 2-Methylmaleate. (R)-2-Methylmalate <=> 2-Methylmaleate + H2O (R03896, EC 4.2.1.35). Catalysed by 3-isopropylmalate/(R)-2-methylmalate dehydratase large subunit: IMCC20628_04379; 3-isopropylmalate/(R)-2-methylmalate dehydratase small subunit: IMCC20628_04267.
(3) 2-Methylmaleate => D-erythro-3-Methylmalate. 2-Methylmaleate + H2O <=> D-erythro-3-Methylmalate (R03898, EC 4.2.1.35). Catalysed by 3-isopropylmalate/(R)-2-methylmalate dehydratase large subunit: IMCC20628_04379; 3-isopropylmalate/(R)-2-methylmalate dehydratase small subunit: IMCC20628_04267.
(4) D-erythro-3-Methylmalate => 2-Oxobutanoate. 2-Oxobutanoate + CO2 + NADH + H+ <=> D-erythro-3-Methylmalate + NAD+ (R00994, EC 1.1.1.85). Catalysed by 3-isopropylmalate dehydrogenase: IMCC20628_04263.

Formaldehyde assimilation, ribulose monophosphate pathway (module M00345, partly present):
(1) D-Ribulose 5-phosphate + Formaldehyde <=> D-arabino-Hex-3-ulose 6-phosphate. Reaction R05338. No gene is listed for this step.
(2) D-arabino-Hex-3-ulose 6-phosphate <=> D-Fructose 6-phosphate. Reaction R05339. No gene is listed for this step.
(3) D-Fructose 6-phosphate <=> D-Fructose 1,6-bisphosphate. ATP + D-Fructose 6-phosphate <=> ADP + D-Fructose 1,6-bisphosphate (R00756, EC 2.7.1.11). Catalysed by 6-phosphofructokinase 2: IMCC20628_01466.
(4) D-Fructose 1,6-bisphosphate <=> D-Glyceraldehyde 3-phosphate. D-Fructose 1,6-bisphosphate <=> Glycerone phosphate + D-Glyceraldehyde 3-phosphate (R01068, EC 4.1.2.13). Catalysed by fructose-bisphosphate aldolase, class I: IMCC20628_00413; fructose-bisphosphate aldolase, class II: IMCC20628_01495.

Further reactions:
N-Acetyl-L-citrulline => L-Citrulline. N-Acetyl-L-citrulline + H2O <=> Acetate + L-Citrulline (R09107, EC 3.5.1.16). Catalysed by acetylornithine deacetylase: IMCC20628_01508, IMCC20628_02964.
L-Threonine => 2-Oxobutanoate. L-Threonine <=> 2-Oxobutanoate + Ammonia (R00996, EC 4.3.1.19). Catalysed by threonine dehydratase: IMCC20628_00627, IMCC20628_01726, IMCC20628_03274.
L-Methionine => S-Adenosyl-L-methionine. Orthophosphate + Diphosphate + S-Adenosyl-L-methionine <=> ATP + L-Methionine + H2O (R00177, EC 2.5.1.6). Catalysed by S-adenosylmethionine synthetase: IMCC20628_03911.
S-Adenosyl-L-homocysteine => S-Ribosyl-L-homocysteine. S-Adenosyl-L-homocysteine + H2O <=> S-Ribosyl-L-homocysteine + Adenine (R00194, EC 3.2.2.9). Catalysed by adenosylhomocysteine nucleosidase: IMCC20628_04131.
L-Arginine => L-Ornithine + Urea. L-Arginine + H2O <=> L-Ornithine + Urea (R00551, EC 3.5.3.1). Catalysed by arginase: IMCC20628_03340.
O-Phospho-L-homoserine => L-Threonine. O-Phospho-L-homoserine + H2O <=> L-Threonine + Orthophosphate (R01466, EC 4.2.3.1). Catalysed by threonine synthase: IMCC20628_02774.
Prephenate => 3-(4-Hydroxyphenyl)pyruvate. Prephenate + NAD+ <=> 3-(4-Hydroxyphenyl)pyruvate + CO2 + NADH + H+ (R01728, EC 1.3.1.12). Catalysed by cyclohexadieny/prephenate dehydrogenase: IMCC20628_04558.
3-(4-Hydroxyphenyl)pyruvate => L-Tyrosine. L-Tyrosine + 2-Oxoglutarate <=> 3-(4-Hydroxyphenyl)pyruvate + L-Glutamate (R00734, EC 2.6.1.1, 2.6.1.9). Catalysed by aspartate aminotransferase: IMCC20628_00735; histidinol-phosphate aminotransferase: IMCC20628_01091, IMCC20628_04557.
L-Arogenate => L-Tyrosine. L-Arogenate + NAD+ <=> L-Tyrosine + CO2 + NADH + H+ (R00732, EC 1.3.1.43). Catalysed by cyclohexadieny/prephenate dehydrogenase: IMCC20628_04558.
L-Arogenate => L-Phenylalanine. L-Arogenate <=> L-Phenylalanine + H2O + CO2 (R00691, EC 4.2.1.51). Catalysed by prephenate dehydratase: IMCC20628_04067.
D-Ribose 5-phosphate => 5-Phospho-alpha-D-ribose 1-diphosphate. ATP + D-Ribose 5-phosphate <=> AMP + 5-Phospho-alpha-D-ribose 1-diphosphate (R01049, EC 2.7.6.1). Catalysed by ribose-phosphate pyrophosphokinase: IMCC20628_00698.
Pyruvate => Oxaloacetate. ATP + Pyruvate + HCO3- <=> ADP + Orthophosphate + Oxaloacetate (R00344, EC 6.4.1.1). Catalysed by pyruvate carboxylase: IMCC20628_04480.
3-Methyl-2-oxobutanoic acid => alpha-Isopropylmalate. alpha-Isopropylmalate + CoA <=> Acetyl-CoA + 3-Methyl-2-oxobutanoic acid + H2O (R01213, EC 2.3.3.13). Catalysed by 2-isopropylmalate synthase: IMCC20628_00641, IMCC20628_01193.
alpha-Isopropylmalate => (2R,3S)-3-Isopropylmalate. (2R,3S)-3-Isopropylmalate <=> alpha-Isopropylmalate (R10170, EC 4.2.1.33). Catalysed by 3-isopropylmalate/(R)-2-methylmalate dehydratase large subunit: IMCC20628_04379; 3-isopropylmalate/(R)-2-methylmalate dehydratase small subunit: IMCC20628_04267.
(2R,3S)-3-Isopropylmalate => 4-Methyl-2-oxopentanoate. (2R,3S)-3-Isopropylmalate + NAD+ <=> 4-Methyl-2-oxopentanoate + CO2 + NADH + H+ (R10052, EC 1.1.1.85). Catalysed by 3-isopropylmalate dehydrogenase: IMCC20628_04263.
L-Aspartate <=> Oxaloacetate. L-Aspartate + 2-Oxoglutarate <=> Oxaloacetate + L-Glutamate (R00355, EC 2.6.1.1). Catalysed by aspartate aminotransferase: IMCC20628_00735.
L-Glutamate => L-Glutamine. ATP + L-Glutamate + Ammonia <=> ADP + Orthophosphate + L-Glutamine (R00253, EC 6.3.1.2). Catalysed by glutamine synthetase: IMCC20628_01899, IMCC20628_02055, IMCC20628_02917, IMCC20628_03409, IMCC20628_04476.
L-Glutamine => L-Glutamate. 2 L-Glutamate + NADP+ <=> L-Glutamine + 2-Oxoglutarate + NADPH + H+ (R00114, EC 1.4.1.13). Catalysed by glutamate synthase (NADPH) large chain: IMCC20628_00365; glutamate synthase (NADPH) small chain: IMCC20628_00367.
L-Threonine <=> Glycine. L-Threonine <=> Glycine + Acetaldehyde (R00751, EC 4.1.2.48). Catalysed by threonine aldolase: IMCC20628_00364.
Glycine <=> L-Serine. 5,10-Methylenetetrahydrofolate + Glycine + H2O <=> Tetrahydrofolate + L-Serine (R00945, EC 2.1.2.1). Catalysed by glycine hydroxymethyltransferase: IMCC20628_02382.
L-Serine => Pyruvate. L-Serine <=> Pyruvate + Ammonia (R00220, EC 4.3.1.17, 4.3.1.19). Catalysed by L-serine dehydratase: IMCC20628_02157; threonine dehydratase: IMCC20628_00627, IMCC20628_01726, IMCC20628_03274.
L-Ornithine => L-Proline. L-Ornithine <=> L-Proline + Ammonia (R00671, EC 4.3.1.12). Catalysed by ornithine cyclodeaminase: IMCC20628_03341.
(S)-1-Pyrroline-5-carboxylate => L-Proline. L-Proline + NAD+ <=> (S)-1-Pyrroline-5-carboxylate + NADH + H+ (R01248, EC 1.5.1.2). Catalysed by pyrroline-5-carboxylate reductase: IMCC20628_00706, IMCC20628_01109, IMCC20628_02912.
O-Phospho-L-serine => L-Cysteine. O-Phospho-L-serine + Hydrogen sulfide <=> L-Cysteine + Orthophosphate (R07274, EC 2.5.1.47). Catalysed by cysteine synthase: IMCC20628_01743, IMCC20628_03824.
L-Histidinol => L-Histidine. L-Histidinol + 2 NAD+ + H2O <=> L-Histidine + 2 NADH + 2 H+ (R01158, EC 1.1.1.23). Catalysed by histidinol dehydrogenase: IMCC20628_03566.
L-Leucine <=> 4-Methyl-2-oxopentanoate. L-Leucine + 2-Oxoglutarate <=> 4-Methyl-2-oxopentanoate + L-Glutamate (R01090, EC 2.6.1.42). Catalysed by branched-chain amino acid aminotransferase: IMCC20628_00717, IMCC20628_03681.

Modules complete in this genome:
Valine/isoleucine biosynthesis, pyruvate => valine / 2-oxobutanoate => isoleucine (M00019)
Serine biosynthesis, glycerate-3P => serine (M00020)
Cysteine biosynthesis, serine => cysteine (M00021)
Shikimate pathway, phosphoenolpyruvate + erythrose-4P => chorismate (M00022)
Tryptophan biosynthesis, chorismate => tryptophan (M00023)
Histidine biosynthesis, PRPP => histidine (M00026)
Ornithine biosynthesis, glutamate => ornithine (M00028)
Citrate cycle, first carbon oxidation, oxaloacetate => 2-oxoglutarate (M00010)
Glycolysis, core module involving three-carbon compounds (M00002)
PRPP biosynthesis, ribose-5P => PRPP (M00005)
Pentose phosphate pathway, non-oxidative phase, fructose-6P => ribose-5P (M00007)
Proline biosynthesis, glutamate => proline (M00015)
Lysine biosynthesis, succinyl-DAP pathway, aspartate => lysine (M00016)
Methionine biosynthesis, aspartate => homoserine => methionine (M00017)
Threonine biosynthesis, aspartate => homoserine => threonine (M00018)
Isoleucine biosynthesis, threonine => 2-oxobutanoate => isoleucine (M00570)
Leucine biosynthesis, 2-oxoisovalerate => 2-oxoisocaproate (M00432)
Arginine biosynthesis, ornithine => arginine (M00844)
